odd iso-branched-chain fatty acid biosynthesis in an organism or community that the file does not name
Subsystem of Rectum.out.p_ctg.gfa.seq.fa.len.circular.fa.121 (ParkinsonLab/ChickenGIT_modeling), a genome-scale metabolic model of an organism or community that the file does not name. It holds 53 reactions and 8 genes.

1. Dodecanoyl-[acyl-carrier protein]:malonyl-CoA C-acyltransferase(decarboxylating, oxoacyl- and enoyl-reducing), EC 2.3.1.85, 2.3.1.86
   H+ + NADH + (2E)-Dodecenoyl-[acp] → NAD + Dodecanoyl-ACP  (cytosol)
   Genes: Rectum_out_p_ctg_gfa_seq_fa_len_circular_1126705_1125194 or Rectum_out_p_ctg_gfa_seq_fa_len_circular_1461831_1463360 or Rectum_out_p_ctg_gfa_seq_fa_len_circular_242248_243012 or Rectum_out_p_ctg_gfa_seq_fa_len_circular_613918_613181
   KEGG R04724; MetaNetX MNXR109080

2. dodecanoyl-[acyl-carrier-protein]:malonyl-[acyl-carrier-protein] C-acyltransferase (decarboxylating), EC 2.3.1.179, 2.3.1.41
   H+ + Dodecanoyl-ACP + Malonyl-acyl-carrierprotein- → CO2 + 3-oxotetradecanoyl-acp + ACP  (cytosol)
   Genes: Rectum_out_p_ctg_gfa_seq_fa_len_circular_1126705_1125194 or Rectum_out_p_ctg_gfa_seq_fa_len_circular_1461831_1463360 or Rectum_out_p_ctg_gfa_seq_fa_len_circular_612642_611416 or Rectum_out_p_ctg_gfa_seq_fa_len_circular_613918_613181 or Rectum_out_p_ctg_gfa_seq_fa_len_circular_615888_614971
   KEGG R04726; MetaNetX MNXR109082

3. Dodecanoyl-[acyl-carrier-protein] hydrolase, EC 3.1.2.21
   H2O + Dodecanoyl-ACP → H+ + ACP + ddca  (cytosol)
   Genes: Rectum_out_p_ctg_gfa_seq_fa_len_circular_552596_550383
   KEGG R04014; MetaNetX MNXR108591

4. (3R)-3-Hydroxybutanoyl-[acyl-carrier-protein] hydro-lyase, EC 4.2.1.59, 4.2.1.58, 4.2.1.60, 4.2.1.61
   (R)-3-Hydroxybutanoyl-[acyl-carrier protein] → H2O + But-2-enoyl-[acyl-carrier protein]  (cytosol)
   KEGG R04428; MetaNetX MNXR94886

5. Butyryl-[acyl-carrier protein]:malonyl-CoA C-acyltransferase(decarboxylating, oxoacyl- and enoyl-reducing), EC 2.3.1.85, 2.3.1.86
   H+ + NADH + But-2-enoyl-[acyl-carrier protein] → NAD + Butyryl-ACP  (cytosol)
   Genes: Rectum_out_p_ctg_gfa_seq_fa_len_circular_1126705_1125194 or Rectum_out_p_ctg_gfa_seq_fa_len_circular_1461831_1463360 or Rectum_out_p_ctg_gfa_seq_fa_len_circular_242248_243012 or Rectum_out_p_ctg_gfa_seq_fa_len_circular_613918_613181
   KEGG R04429; MetaNetX MNXR108883

6. butyryl-[acyl-carrier protein]:malonyl-[acyl-carrier-protein] C-acyltransferase (decarboxylating), EC 2.3.1.179, 2.3.1.41
   H+ + Butyryl-ACP + Malonyl-acyl-carrierprotein- → CO2 + 3-Oxohexanoyl-[acp] + ACP  (cytosol)
   Genes: Rectum_out_p_ctg_gfa_seq_fa_len_circular_1126705_1125194 or Rectum_out_p_ctg_gfa_seq_fa_len_circular_1461831_1463360 or Rectum_out_p_ctg_gfa_seq_fa_len_circular_612642_611416 or Rectum_out_p_ctg_gfa_seq_fa_len_circular_613918_613181 or Rectum_out_p_ctg_gfa_seq_fa_len_circular_615888_614971
   KEGG R04952; MetaNetX MNXR109245

7. Butyryl-[acyl-carrier protein]:malonyl-CoA C-acyltransferase(decarboxylating, oxoacyl- and enoyl-reducing and thioester-hydrolysing), EC 1.3.1.39, 1.3.1.10
   H+ + NADPH + But-2-enoyl-[acyl-carrier protein] → NADP + Butyryl-ACP  (cytosol)
   Genes: Rectum_out_p_ctg_gfa_seq_fa_len_circular_242251_243006
   KEGG R04430; MetaNetX MNXR108884

8. 3-hydroxyacyl-[acyl-carrier-protein] dehydratase (n-C4:0), EC 4.2.1.59, 4.2.1.58, 4.2.1.60, 4.2.1.61
   (R)-3-Hydroxyacyl-[acyl-carrier protein] ⇌ H2O + But-2-enoyl-[acyl-carrier protein]  (cytosol)

9. (3R)-3-Hydroxybutanoyl-[acyl-carrier-protein] hydro-lyase, EC 2.3.1.85, 2.3.1.86
   D-3-Hydroxyhexanoyl-[acp] ⇌ H2O + (2E)-Hexenoyl-[acp]  (cytosol)
   Genes: Rectum_out_p_ctg_gfa_seq_fa_len_circular_1126705_1125194 or Rectum_out_p_ctg_gfa_seq_fa_len_circular_1461831_1463360 or Rectum_out_p_ctg_gfa_seq_fa_len_circular_613918_613181
   KEGG R04954; MetaNetX MNXR94887

10. Hexanoyl-[acyl-carrier protein]:malonyl-CoA C-acyltransferase(decarboxylating, oxoacyl- and enoyl-reducing), EC 2.3.1.85, 2.3.1.86
   H+ + NADH + (2E)-Hexenoyl-[acp] → NAD + Hexanoyl-ACP  (cytosol)
   Genes: Rectum_out_p_ctg_gfa_seq_fa_len_circular_1126705_1125194 or Rectum_out_p_ctg_gfa_seq_fa_len_circular_1461831_1463360 or Rectum_out_p_ctg_gfa_seq_fa_len_circular_242248_243012 or Rectum_out_p_ctg_gfa_seq_fa_len_circular_613918_613181
   KEGG R04955; MetaNetX MNXR109246

11. hexanoyl-[acyl-carrier protein]:malonyl-[acyl-carrier-protein] C-acyltransferase (decarboxylating), EC 2.3.1.179, 2.3.1.41
   H+ + Hexanoyl-ACP + Malonyl-acyl-carrierprotein- → CO2 + 3-oxooctanoyl-acp + ACP  (cytosol)
   Genes: Rectum_out_p_ctg_gfa_seq_fa_len_circular_1126705_1125194 or Rectum_out_p_ctg_gfa_seq_fa_len_circular_1461831_1463360 or Rectum_out_p_ctg_gfa_seq_fa_len_circular_612642_611416 or Rectum_out_p_ctg_gfa_seq_fa_len_circular_613918_613181 or Rectum_out_p_ctg_gfa_seq_fa_len_circular_615888_614971
   KEGG R04957; MetaNetX MNXR109248

12. Hexanoyl-[acyl-carrier protein]:oxoacyl- and enoyl-reducing and thioester-hydrolysing), EC 2.3.1.86, 2.3.1.85
   H+ + NADPH + (2E)-Hexenoyl-[acp] → NADP + Hexanoyl-ACP  (cytosol)
   Genes: Rectum_out_p_ctg_gfa_seq_fa_len_circular_242251_243006 or Rectum_out_p_ctg_gfa_seq_fa_len_circular_613918_613181
   KEGG R04956; MetaNetX MNXR109247

13. (3R)-3-Hydroxypalmitoyl-[acyl-carrier-protein] hydro-lyase, EC 2.3.1.85, 2.3.1.86
   R-3-hydroxypalmitoyl-acyl-carrierprotein- ⇌ H2O + (2E)-Hexadecenoyl-[acp]  (cytosol)
   Genes: Rectum_out_p_ctg_gfa_seq_fa_len_circular_1126705_1125194 or Rectum_out_p_ctg_gfa_seq_fa_len_circular_1461831_1463360 or Rectum_out_p_ctg_gfa_seq_fa_len_circular_613918_613181
   KEGG R04544; MetaNetX MNXR94881

14. Hexadecanoyl-[acyl-carrier protein]:malonyl-CoA C-acyltransferase(decarboxylating, oxoacyl- and enoyl-reducing), EC 2.3.1.85, 2.3.1.86
   H+ + NADH + (2E)-Hexadecenoyl-[acp] → NAD + hexadecanoyl-acp  (cytosol)
   Genes: Rectum_out_p_ctg_gfa_seq_fa_len_circular_1126705_1125194 or Rectum_out_p_ctg_gfa_seq_fa_len_circular_1461831_1463360 or Rectum_out_p_ctg_gfa_seq_fa_len_circular_242248_243012 or Rectum_out_p_ctg_gfa_seq_fa_len_circular_613918_613181
   KEGG R04969; MetaNetX MNXR109258

15. Hexadecanoyl-[acyl-carrier protein:malonyl-CoA C-acyltransferase(decarboxylating, oxoacyl- and enoyl-reducing and thioester-hydrolysing), EC 2.3.1.86, 2.3.1.85
   H+ + NADPH + (2E)-Hexadecenoyl-[acp] → NADP + hexadecanoyl-acp  (cytosol)
   Genes: Rectum_out_p_ctg_gfa_seq_fa_len_circular_242251_243006 or Rectum_out_p_ctg_gfa_seq_fa_len_circular_613918_613181
   KEGG R04970; MetaNetX MNXR109259

16. trans hexadecenoyl-[acp] reductase, EC 1.3.1.9
   H+ + NADH + (2E)-Hexadecenoyl-[acp] → NAD + Palmitoyl-ACP  (cytosol)
   Genes: Rectum_out_p_ctg_gfa_seq_fa_len_circular_242248_243012

17. trans hexadecenoyl-[acp] reductase (NADPH, B-specific), EC 1.3.1.10, 1.3.1.104, 1.3.1.39
   H+ + NADPH + (2E)-Hexadecenoyl-[acp] ⇌ NADP + Palmitoyl-ACP  (cytosol)
   Genes: Rectum_out_p_ctg_gfa_seq_fa_len_circular_242251_243006

18. (3R)-3-Hydroxybutanoyl-[acyl-carrier-protein] hydro-lyase, EC 2.3.1.85, 2.3.1.86
   (R)-3-Hydroxydecanoyl-[acyl-carrier protein] ⇌ H2O + (2E)-Decenoyl-[acp]  (cytosol)
   Genes: Rectum_out_p_ctg_gfa_seq_fa_len_circular_1126705_1125194 or Rectum_out_p_ctg_gfa_seq_fa_len_circular_1461831_1463360 or Rectum_out_p_ctg_gfa_seq_fa_len_circular_613918_613181
   KEGG R04535; MetaNetX MNXR94876

19. Decanoyl-[acyl-carrier protein]:malonyl-CoA C-acyltransferase(decarboxylating, oxoacyl- and enoyl-reducing), EC 2.3.1.85, 2.3.1.86
   H+ + NADH + (2E)-Decenoyl-[acp] → NAD + Decanoyl-ACP  (cytosol)
   Genes: Rectum_out_p_ctg_gfa_seq_fa_len_circular_1126705_1125194 or Rectum_out_p_ctg_gfa_seq_fa_len_circular_1461831_1463360 or Rectum_out_p_ctg_gfa_seq_fa_len_circular_242248_243012 or Rectum_out_p_ctg_gfa_seq_fa_len_circular_613918_613181
   KEGG R04961; MetaNetX MNXR109252

20. Decanoyl-[acyl-carrier protein]:malonyl-[acyl-carrier-protein] C-acyltransferase (decarboxylating), EC 2.3.1.179, 2.3.1.41
   H+ + Decanoyl-ACP + Malonyl-acyl-carrierprotein- → CO2 + 3-oxododecanoyl-acp + ACP  (cytosol)
   Genes: Rectum_out_p_ctg_gfa_seq_fa_len_circular_1126705_1125194 or Rectum_out_p_ctg_gfa_seq_fa_len_circular_1461831_1463360 or Rectum_out_p_ctg_gfa_seq_fa_len_circular_612642_611416 or Rectum_out_p_ctg_gfa_seq_fa_len_circular_613918_613181 or Rectum_out_p_ctg_gfa_seq_fa_len_circular_615888_614971
   KEGG R04963; MetaNetX MNXR109254

21. fatty-acyl-ACP hydrolase, EC 3.1.2.14
   H2O + Decanoyl-ACP → H+ + ACP + Decanoate  (cytosol)
   KEGG R08158; MetaNetX MNXR111735

22. Decanoyl-[acyl-carrier protein]:malonyl-CoA C-acyltransferase(decarboxylating, oxoacyl- and enoyl-reducing and thioester-hydrolysing), EC 2.3.1.86, 2.3.1.85
   H+ + NADPH + (2E)-Decenoyl-[acp] → NADP + Decanoyl-ACP  (cytosol)
   Genes: Rectum_out_p_ctg_gfa_seq_fa_len_circular_242251_243006 or Rectum_out_p_ctg_gfa_seq_fa_len_circular_613918_613181
   KEGG R04962; MetaNetX MNXR109253

23. (3R)-3-Hydroxybutanoyl-[acyl-carrier-protein] hydro-lyase, EC 2.3.1.85, 2.3.1.86
   (R)-3-Hydroxyoctanoyl-[acyl-carrier protein] → H2O + (2E)-Octenoyl-[acp]  (cytosol)
   Genes: Rectum_out_p_ctg_gfa_seq_fa_len_circular_1126705_1125194 or Rectum_out_p_ctg_gfa_seq_fa_len_circular_1461831_1463360 or Rectum_out_p_ctg_gfa_seq_fa_len_circular_613918_613181
   KEGG R04537; MetaNetX MNXR94888

24. Octanoyl-[acyl-carrier protein]:malonyl-CoA C-acyltransferase(decarboxylating, oxoacyl- and enoyl-reducing), EC 2.3.1.85, 2.3.1.86
   H+ + NADH + (2E)-Octenoyl-[acp] → NAD + Octanoyl-ACP  (cytosol)
   Genes: Rectum_out_p_ctg_gfa_seq_fa_len_circular_1126705_1125194 or Rectum_out_p_ctg_gfa_seq_fa_len_circular_1461831_1463360 or Rectum_out_p_ctg_gfa_seq_fa_len_circular_242248_243012 or Rectum_out_p_ctg_gfa_seq_fa_len_circular_613918_613181
   KEGG R04958; MetaNetX MNXR109249

25. Octanoyl-[acyl-carrier protein]:malonyl-[acyl-carrier-protein] C-acyltransferase (decarboxylating), EC 2.3.1.179, 2.3.1.41
   H+ + Octanoyl-ACP + Malonyl-acyl-carrierprotein- → CO2 + 3-oxodecanoyl-acp + ACP  (cytosol)
   Genes: Rectum_out_p_ctg_gfa_seq_fa_len_circular_1126705_1125194 or Rectum_out_p_ctg_gfa_seq_fa_len_circular_1461831_1463360 or Rectum_out_p_ctg_gfa_seq_fa_len_circular_612642_611416 or Rectum_out_p_ctg_gfa_seq_fa_len_circular_613918_613181 or Rectum_out_p_ctg_gfa_seq_fa_len_circular_615888_614971
   KEGG R04960; MetaNetX MNXR109251

26. fatty-acyl-ACP hydrolase, EC 3.1.2.14
   H2O + Octanoyl-ACP → H+ + ACP + octanoate  (cytosol)
   KEGG R08157; MetaNetX MNXR111734

27. Octanoyl-[acyl-carrier protein]:malonyl-CoA C-acyltransferase(decarboxylating, oxoacyl- and enoyl-reducing and thioester-hydrolysing), EC 2.3.1.86, 2.3.1.85
   H+ + NADPH + (2E)-Octenoyl-[acp] → NADP + Octanoyl-ACP  (cytosol)
   Genes: Rectum_out_p_ctg_gfa_seq_fa_len_circular_242251_243006 or Rectum_out_p_ctg_gfa_seq_fa_len_circular_613918_613181
   KEGG R04959; MetaNetX MNXR109250

28. (3R)-3-Hydroxypalmitoyl-[acyl-carrier-protein] hydro-lyase, EC 2.3.1.85, 2.3.1.86
   HMA ⇌ H2O + (2E)-Tetradecenoyl-[acp]  (cytosol)
   Genes: Rectum_out_p_ctg_gfa_seq_fa_len_circular_1126705_1125194 or Rectum_out_p_ctg_gfa_seq_fa_len_circular_1461831_1463360 or Rectum_out_p_ctg_gfa_seq_fa_len_circular_613918_613181
   KEGG R04568; MetaNetX MNXR94879

29. Tetradecanoyl-[acyl-carrier protein]:malonyl-CoA C-acyltransferase(decarboxylating, oxoacyl- and enoyl-reducing), EC 2.3.1.85, 2.3.1.86
   H+ + NADH + (2E)-Tetradecenoyl-[acp] → NAD + Myristoyl-ACP  (cytosol)
   Genes: Rectum_out_p_ctg_gfa_seq_fa_len_circular_1126705_1125194 or Rectum_out_p_ctg_gfa_seq_fa_len_circular_1461831_1463360 or Rectum_out_p_ctg_gfa_seq_fa_len_circular_242248_243012 or Rectum_out_p_ctg_gfa_seq_fa_len_circular_613918_613181
   KEGG R04966; MetaNetX MNXR109255

30. Tetradecanoyl-[acyl-carrier protein]:malonyl-[acyl-carrier-protein] C-acyltransferase (decarboxylating), EC 2.3.1.179, 2.3.1.41
   H+ + Myristoyl-ACP + Malonyl-acyl-carrierprotein- → CO2 + 3-oxohexadecanoyl-acp + ACP  (cytosol)
   Genes: Rectum_out_p_ctg_gfa_seq_fa_len_circular_1126705_1125194 or Rectum_out_p_ctg_gfa_seq_fa_len_circular_1461831_1463360 or Rectum_out_p_ctg_gfa_seq_fa_len_circular_612642_611416 or Rectum_out_p_ctg_gfa_seq_fa_len_circular_613918_613181 or Rectum_out_p_ctg_gfa_seq_fa_len_circular_615888_614971
   KEGG R04968; MetaNetX MNXR109257

31. fatty-acyl-ACP hydrolase, EC 3.1.2.14
   H2O + Myristoyl-ACP → H+ + ACP + Myristic acid  (cytosol)
   KEGG R08159; MetaNetX MNXR111736

32. Tetradecanoyl-[acyl-carrier protein]:malonyl-CoA C-acyltransferase(decarboxylating, oxoacyl- and enoyl-reducing and thioester-hydrolysing), EC 2.3.1.86, 2.3.1.85
   H+ + NADPH + (2E)-Tetradecenoyl-[acp] → NADP + Myristoyl-ACP  (cytosol)
   Genes: Rectum_out_p_ctg_gfa_seq_fa_len_circular_242251_243006 or Rectum_out_p_ctg_gfa_seq_fa_len_circular_613918_613181
   KEGG R04967; MetaNetX MNXR109256

33. Acyl-[acyl-carrier-protein]:malonyl-[acyl-carrier-protein] C-acyltransferase (decarboxylating), EC 2.3.1.179, 2.3.1.41
   H+ + Malonyl-acyl-carrierprotein- + Acetyl-ACP → CO2 + Acetoacetyl-ACP + ACP  (cytosol)
   Genes: Rectum_out_p_ctg_gfa_seq_fa_len_circular_1126705_1125194 or Rectum_out_p_ctg_gfa_seq_fa_len_circular_1461831_1463360 or Rectum_out_p_ctg_gfa_seq_fa_len_circular_612642_611416 or Rectum_out_p_ctg_gfa_seq_fa_len_circular_613918_613181 or Rectum_out_p_ctg_gfa_seq_fa_len_circular_615888_614971
   KEGG R04355; MetaNetX MNXR100912

34. Dodecanoyl-[acyl-carrier protein]: malonyl-CoA C-acyltransferase(decarboxylating, oxoacyl- and enoyl-reducing and thioester-hydrolysing), EC 2.3.1.86, 2.3.1.85
   H+ + NADPH + (2E)-Dodecenoyl-[acp] → NADP + Dodecanoyl-ACP  (cytosol)
   Genes: Rectum_out_p_ctg_gfa_seq_fa_len_circular_242251_243006 or Rectum_out_p_ctg_gfa_seq_fa_len_circular_613918_613181
   KEGG R04725; MetaNetX MNXR109081

35. acyl-[acyl-carrier-protein]:NAD+ oxidoreductase, EC 1.3.1.9
   H+ + NADH + trans-2,3-Dehydroacyl-[acyl-carrier protein] → NAD + Acyl-[acyl-carrier protein]  (cytosol)
   Genes: Rectum_out_p_ctg_gfa_seq_fa_len_circular_242248_243012
   KEGG R01403; MetaNetX MNXR106970

36. Acyl-[acyl-carrier protein]:NADP+ oxidoreductase (A-specific), EC 1.3.1.10, 1.3.1.104, 1.3.1.39
   H+ + NADPH + trans-2,3-Dehydroacyl-[acyl-carrier protein] → NADP + Acyl-[acyl-carrier protein]  (cytosol)
   Genes: Rectum_out_p_ctg_gfa_seq_fa_len_circular_242251_243006
   KEGG R01404; MetaNetX MNXR106971

37. (3R)-3-Hydroxypalmitoyl-[acyl-carrier protein] hydro-lyase, EC 4.2.1.59, 4.2.1.58, 4.2.1.60, 4.2.1.61
   R-3-hydroxypalmitoyl-acyl-carrierprotein- ⇌ H2O + 2-Hexadecenoyl-[acyl-carrier protein]  (cytosol)

38. rxn07579, EC 1.3.1.9
   H+ + NADH + (2E)-Octadecenoyl-[acp] → NAD + Stearoyl-[acyl-carrier protein]  (cytosol)
   Genes: Rectum_out_p_ctg_gfa_seq_fa_len_circular_242248_243012
   KEGG R07765; MetaNetX MNXR111353

39. RXN-9548, EC 3.1.2.14
   H2O + Stearoyl-[acyl-carrier protein] → H+ + ACP + ocdca  (cytosol)

40. 3-hydroxyacyl-[acyl-carrier-protein] dehydratase (n-C12:1), EC 4.2.1.59, 4.2.1.58, 4.2.1.60, 4.2.1.61
   (R)-3-hydroxy-cis-dodec-5-enoyl-[acyl-carrier protein] → H2O + trans-3-cis-5-dodecenoyl-[acyl-carrier protein]  (cytosol)

41. enoyl-[acyl-carrier-protein] reductase (NADH) (n-C12:1), EC 1.3.1.9
   H+ + NADH + trans-3-cis-5-dodecenoyl-[acyl-carrier protein] ⇌ NAD + cis-dodec-5-enoyl-[acyl-carrier protein]  (cytosol)
   Genes: Rectum_out_p_ctg_gfa_seq_fa_len_circular_242248_243012

42. enoyl-[acyl-carrier-protein] reductase (NADPH) (n-C12:1), EC 1.3.1.39, 1.3.1.10
   H+ + NADPH + trans-3-cis-5-dodecenoyl-[acyl-carrier protein] ⇌ NADP + cis-dodec-5-enoyl-[acyl-carrier protein]  (cytosol)
   Genes: Rectum_out_p_ctg_gfa_seq_fa_len_circular_242251_243006

43. 3-hydroxyacyl-[acyl-carrier-protein] dehydratase (n-C14:1), EC 4.2.1.59, 4.2.1.58, 4.2.1.60, 4.2.1.61
   (R)-3-hydroxy-cis-myristol-7-eoyl-[acyl-carrier protein] → H2O + trans-3-cis-7-myristoleoyl-[acyl-carrier protein]  (cytosol)

44. enoyl-[acyl-carrier-protein] reductase (NADH) (n-C14:1), EC 1.3.1.9
   H+ + NADH + trans-3-cis-7-myristoleoyl-[acyl-carrier protein] ⇌ NAD + Tetradecenoyl-ACP  (cytosol)
   Genes: Rectum_out_p_ctg_gfa_seq_fa_len_circular_242248_243012

45. enoyl-[acyl-carrier-protein] reductase (NADPH) (n-C14:1), EC 1.3.1.39, 1.3.1.10
   H+ + NADPH + trans-3-cis-7-myristoleoyl-[acyl-carrier protein] ⇌ NADP + Tetradecenoyl-ACP  (cytosol)
   Genes: Rectum_out_p_ctg_gfa_seq_fa_len_circular_242251_243006

46. 3-hydroxyacyl-[acyl-carrier-protein] dehydratase (n-C16:1), EC 4.2.1.59, 4.2.1.58, 4.2.1.60, 4.2.1.61
   (R)-3-hydroxy-cis-palm-9-eoyl-[acyl-carrier protein] → H2O + trans-3-cis-9-palmitoleoyl-[acyl-carrier protein]  (cytosol)

47. enoyl-[acyl-carrier-protein] reductase (NADH) (n-C16:1), EC 1.3.1.9
   H+ + NADH + trans-3-cis-9-palmitoleoyl-[acyl-carrier protein] ⇌ NAD + Hexadecenoyl-ACP  (cytosol)
   Genes: Rectum_out_p_ctg_gfa_seq_fa_len_circular_242248_243012

48. enoyl-[acyl-carrier-protein] reductase (NADPH) (n-C16:1), EC 1.3.1.39, 1.3.1.10
   H+ + NADPH + trans-3-cis-9-palmitoleoyl-[acyl-carrier protein] ⇌ NADP + Hexadecenoyl-ACP  (cytosol)
   Genes: Rectum_out_p_ctg_gfa_seq_fa_len_circular_242251_243006

49. 3-hydroxyacyl-[acyl-carrier-protein] dehydratase (n-C18:0), EC 4.2.1.59, 4.2.1.58, 4.2.1.60, 4.2.1.61
   R-3-Hydroxyoctadecanoyl-acyl-carrierprotein- → H2O + trans-octadec-2-enoyl-[acyl-carrier protein]  (cytosol)
   KEGG R07764; MetaNetX MNXR94883

50. 3-hydroxyacyl-[acyl-carrier-protein] dehydratase (n-C18:1), EC 4.2.1.59, 4.2.1.58, 4.2.1.60, 4.2.1.61
   (R)-3-hydroxy-cis-vacc-11-enoyl-[acyl-carrier protein] → H2O + trans-3-cis-11-vacceoyl-[acyl-carrier protein]  (cytosol)

51. enoyl-[acyl-carrier-protein] reductase (NADH) (n-C18:1), EC 1.3.1.9
   H+ + NADH + trans-3-cis-11-vacceoyl-[acyl-carrier protein] ⇌ NAD + Octadecenoyl-ACP  (cytosol)
   Genes: Rectum_out_p_ctg_gfa_seq_fa_len_circular_242248_243012

52. enoyl-[acyl-carrier-protein] reductase (NADPH) (n-C18:1), EC 1.3.1.39, 1.3.1.10
   H+ + NADPH + trans-3-cis-11-vacceoyl-[acyl-carrier protein] ⇌ NADP + Octadecenoyl-ACP  (cytosol)
   Genes: Rectum_out_p_ctg_gfa_seq_fa_len_circular_242251_243006

53. fatty-acyl-ACP hydrolase, EC 3.1.2.14
   H2O + Octadecanoyl-ACP → H+ + ACP + ocdca  (cytosol)

Genes: Rectum_out_p_ctg_gfa_seq_fa_len_circular_1126705_1125194, Rectum_out_p_ctg_gfa_seq_fa_len_circular_1461831_1463360, Rectum_out_p_ctg_gfa_seq_fa_len_circular_242248_243012, Rectum_out_p_ctg_gfa_seq_fa_len_circular_613918_613181, Rectum_out_p_ctg_gfa_seq_fa_len_circular_612642_611416, Rectum_out_p_ctg_gfa_seq_fa_len_circular_615888_614971, Rectum_out_p_ctg_gfa_seq_fa_len_circular_242251_243006, Rectum_out_p_ctg_gfa_seq_fa_len_circular_552596_550383